One subsystem of AGORA2 Bacillus cereus VD118, a genome-scale metabolic model of Bacillus cereus VD118, version 2.01: 37 reactions and 72 genes.

reaction | equation | compartment | EC | gene rule | PMID
2-Hydroxy-3-keto-5-methylthiopentenyl-1-phosphate isomerase | 2-Hydroxy-3-keto-5-methylthiopentenyl-1-phosphate => 2,3-diketo-5-methylthio-1-phosphopentane | cytosol | 5.3.2.5 | WP_016106076.1 or IIQ_RS21270 | -
Acireductone Synthase (Homo Sapiens) | 2,3-diketo-5-methylthio-1-phosphopentane + H2O => 1,2-Dihydroxy-5-(Methylthio)Pent-1-En-3-One + H+ + phosphate | cytosol | - | IIQ_RS21275 or WP_016106077.1 | -
Acireductone Dixoygenase 1 (Homo Sapiens) | 1,2-Dihydroxy-5-(Methylthio)Pent-1-En-3-One + O2 => 2-keto-4-methylthiobutyrate + Formate + H+ | cytosol | - | IIQ_RS21285 | -
2-keto-4-methylthiobutyrate transamination | 2-keto-4-methylthiobutyrate + L-glutamate => 2-Oxoglutarate + L-methionine | cytosol | 2.6.1.5, 2.6.1.57 | IIQ_RS21265 | -
Methionine Adenosyltransferase | ATP + H2O + L-methionine => S-Adenosyl-L-methionine + phosphate + Diphosphate | cytosol | 2.5.1.6 | IIQ_RS24870 | -
Methyltransferase | 5 Methyltetrahydropteroyltri L glutamate + S-Adenosyl-L-homocysteine + H+ <=> S-Adenosyl-L-methionine + Tetrahydropteroyltri L glutamate | cytosol | 2.1.1.- | IIQ_RS21090 | -
S-Adenosyl-L-methionine DNA cytosine-5--methyltransferase | S-Adenosyl-L-methionine + DNA cytosine => S-Adenosyl-L-homocysteine + DNA 5-methylcytosine + H+ | cytosol | - | IIQ_RS22925 | -
Adenosylhomocysteinase | S-Adenosyl-L-homocysteine + H2O <=> Adenosine + L-homocysteine | cytosol | 3.3.1.1 | WP_002201224.1 or WP_002157996.1 or IIQ_RS08880 or WP_016103390.1 or WP_016104358.1 or WP_016105174.1 or IIQ_RS22365 or IIQ_RS14715 or IIQ_RS01210 or WP_016104788.1 or IIQ_RS14720 | -
O-Acetyl-L-homoserine acetate-lyase | O-Acetyl-L-homoserine + Reduced thioredoxin + thiosulfate(2-) <=> Acetate + H+ + L-homocysteine + Sulfite + Oxidized thioredoxin | cytosol | 2.5.1.49 | IIQ_RS22355 or IIQ_RS27895 | -
cysteine synthase (Thiosulfate) | O-Acetyl-L-serine + Reduced thioredoxin + thiosulfate(2-) <=> Acetate + L-cysteine + H+ + Sulfite + Oxidized thioredoxin | cytosol | 2.5.1.47 | IIQ_RS28670 or IIQ_RS09820 or WP_002111959.1 | -
Cysteine Desulfhydrase | L-cysteine + H2O => Hydrogen sulfide + Ammonium + Pyruvate | cytosol | 4.4.1.1 | IIQ_RS22910 or (WP_016106204.1 or IIQ_RS22360 or WP_016106162.1 or IIQ_RS25630) | -
O-acetylhomoserine (thiol)-lyase | O-Acetyl-L-homoserine + Hydrogen sulfide => Acetate + H+ + L-homocysteine | cytosol | 2.5.1.49 | 1053231.3.5732.peg | -
Cystathionine Beta-Synthase | L-homocysteine + L-serine => L-cystathionine + H2O | cytosol | 4.2.1.22 | 1053231.3.2000_5.peg or 1053231.3.4730_8.peg or 1053231.3.5879_5.peg | -
Cystathionine G-Lyase | L-cystathionine + H2O => 2-Oxobutanoate + L-cysteine + Ammonium | cytosol | 4.4.1.1 | IIQ_RS22910 | -
O-Acetyl-L-homoserine succinate-lyase (adding cysteine) | O-Acetyl-L-homoserine + L-cysteine => Acetate + L-cystathionine + H+ | cytosol | 2.5.1.48 | 1053231.3.4613.peg | -
cystathionine b-lyase | L-cystathionine + H2O => L-homocysteine + Ammonium + Pyruvate | cytosol | 4.4.1.8 | 1053231.3.4614_18.peg | -
Methionine Synthase | 5-Methyltetrahydrofolate + L-homocysteine => H+ + L-methionine + 5,6,7,8-Tetrahydrofolate | cytosol | 2.1.1.13 | 1053231.3.4611.peg | -
methionine g lyase | H2O + L-methionine => 2-Oxobutanoate + Methanethiol + Ammonium | cytosol | 4.4.1.11 | WP_016105358.1 | -
L-methionine methanethiol-lyase | L-methionine <=> 2-Aminobut-2-enoate + Methanethiol | cytosol | - | WP_016105358.1 | -
L-methionine-S-oxide reductase, reversible | L-Methionine Sulfoxide + Reduced thioredoxin <=> H2O + L-methionine + Oxidized thioredoxin | cytosol | 1.8.4.13, 1.8.4.14 | IIQ_RS09870 or IIQ_RS28055 | -
5 methyltetrahydropteroyltriglutamate homocysteine S methyltransferase | 5 Methyltetrahydropteroyltri L glutamate + L-homocysteine => L-methionine + Tetrahydropteroyltri L glutamate | cytosol | 2.1.1.14 | 1053231.3.4350_18.peg | -
3-sulfolactate bisulfite-lyase | 3-Sulfolactate <=> H+ + Pyruvate + Sulfite | cytosol | - | WP_016105179.1 or WP_016105338.1 or IIQ_RS04575 or WP_016105212.1 or IIQ_RS15715 or IIQ_RS26955 | -
3-Mercaptopyruvate:Cyanide Sulfurtransferase | 3-mercaptopyruvate + Sulfite => Pyruvate + thiosulfate(2-) | cytosol | 2.8.1.2 | IIQ_RS21665 | -
O-succinylhomoserine lyase reversible | L-cysteine + O-Succinyl-L-homoserine <=> L-cystathionine + H+ + Succinate | cytosol | 4.2.99.9 | WP_016106161.1 or IIQ_RS22355 | -
cysteine synthase | O-Acetyl-L-serine + Hydrogen sulfide => Acetate + L-cysteine + H+ | cytosol | 2.5.1.47 | 1053231.3.2000_5.peg or 1053231.3.4730_8.peg or 1053231.3.5879_5.peg | -
O-succinylhomoserine lyase (H2S), irreversible | Hydrogen sulfide + O-Succinyl-L-homoserine => H+ + L-homocysteine + Succinate | cytosol | 4.2.99.9 | IIQ_RS27895 | -
S-adenosylhomocysteine nucleosidase reversible | S-Adenosyl-L-homocysteine + H2O <=> Adenine + S-Ribosyl-L-homocysteine | cytosol | 3.2.2.9 | (WP_002110028.1 or IIQ_RS22920 or IIQ_RS12985 or IIQ_RS14330) and (IIQ_RS22920 or IIQ_RS14330 or IIQ_RS12985) | -
S-ribosylhomocysteine cleavage enzyme | S-Ribosyl-L-homocysteine => 4,5-dihydroxy-2,3-pentanedione + L-homocysteine | cytosol | 4.4.1.21 | IIQ_RS25075 or WP_001141371.1 | -
S-adenosyl-L-methionine:S-adenosyl-L-methionine 3-amino-3-carboxypropyltransferase | 3 S-Adenosyl-L-methionine <=> 3 5-Methylthioadenosine + 4 H+ + Nicotianamine | cytosol | - | WP_002111959.1 or IIQ_RS09820 or IIQ_RS28670 | -
homoserine O-trans-acetylase | Acetyl-CoA + L-homoserine <=> O-Acetyl-L-homoserine + CoA | cytosol | 2.3.1.31 | 1053231.3.5092.peg | -
homoserine O-succinyltransferase | L-homoserine + Succinyl-CoA => CoA + O-Succinyl-L-homoserine | cytosol | 2.3.1.46 | 1053231.3.5731.peg | -
O-succinylhomoserine lyase (elimination) | H2O + O-Succinyl-L-homoserine => 2-Oxobutanoate + H+ + Ammonium + Succinate | cytosol | - | IIQ_RS22355 or WP_016106161.1 | -
3-Mercaptolactate:NAD+ Oxidoreductase | 3-Mercaptolactate + NAD+ <=> H+ + 3-mercaptopyruvate + NADH | cytosol | 1.1.1.27 | IIQ_RS10240 or WP_002112560.1 or IIQ_RS26065 or IIQ_RS25425 or WP_016106541.1 or WP_002012312.1 | -
3-Mercaptopyruvate Sulfurtransferase | hydrogen cyanide + 3-mercaptopyruvate => H+ + Pyruvate + thiocyanate | cytosol | 2.8.1.2 | IIQ_RS21665 | -
RE3009C | Phosphoadenosine phosphosulfate + Reduced thioredoxin => 2 H+ + adenosine 3,5-bismonophosphate(4-) + Sulfite + Oxidized thioredoxin | cytosol | - | IIQ_RS08090 and IIQ_RS08090 | -
Serine acetyltransferase (EC 2.3.1.30) | Acetyl-CoA + L-serine => O-Acetyl-L-serine + CoA | cytosol | 2.3.1.30 | 1053231.3.12_1.peg or 1053231.3.3596_1.peg or 1053231.3.4328_3.peg or 1053231.3.5598_1.peg | -
L-Serine Ammonia-Lyase Ec:4.3.1.17 | L-serine => Ammonium + Pyruvate | cytosol | 4.3.1.17 | (IIQ_RS03595 or IIQ_RS21775) and (IIQ_RS03590 or IIQ_RS21780) | -

Genes: IIQ_RS21090, WP_002201224.1, WP_002157996.1, IIQ_RS08880, WP_016103390.1, WP_016104358.1, WP_016105174.1, IIQ_RS22365, IIQ_RS14715, IIQ_RS01210, WP_016104788.1, IIQ_RS14720, WP_002110028.1, IIQ_RS22920, IIQ_RS12985, IIQ_RS14330, 1053231.3.5732.peg, IIQ_RS22355, IIQ_RS27895, IIQ_RS22925, WP_002111959.1, IIQ_RS09820, IIQ_RS28670, IIQ_RS22910, WP_016106204.1, IIQ_RS22360, WP_016106162.1, IIQ_RS25630, 1053231.3.2000_5.peg, 1053231.3.4730_8.peg, 1053231.3.5879_5.peg, 1053231.3.4614_18.peg, IIQ_RS21285, IIQ_RS21275, WP_016106077.1, WP_016106076.1, IIQ_RS21270, IIQ_RS21665, 1053231.3.5092.peg, 1053231.3.5731.peg, IIQ_RS10240, WP_002112560.1, IIQ_RS26065, IIQ_RS25425, WP_016106541.1, WP_002012312.1, IIQ_RS24870, 1053231.3.4613.peg, WP_016105358.1, 1053231.3.4611.peg, IIQ_RS09870, IIQ_RS28055, 1053231.3.4350_18.peg, IIQ_RS08090, IIQ_RS25075, WP_001141371.1, 1053231.3.12_1.peg, 1053231.3.3596_1.peg, 1053231.3.4328_3.peg, 1053231.3.5598_1.peg, WP_016106161.1, WP_016105179.1, WP_016105338.1, IIQ_RS04575, WP_016105212.1, IIQ_RS15715, IIQ_RS26955, IIQ_RS21265, IIQ_RS03595, IIQ_RS21775, IIQ_RS03590, IIQ_RS21780

Subsystem: Methionine and cysteine metabolism